Fatty acid oxidation in Escherichia coli KTE223
Subsystem of AGORA2 Escherichia coli KTE223, a genome-scale metabolic model of Escherichia coli KTE223, version 2.01. It holds 22 reactions and 24 genes.

1. acetyl-CoA C-acyltransferase (butanoyl-CoA) (r) (ACACT2r), EC 2.3.1.16
   Acetyl-CoA + Butanoyl-CoA <-> 3-Oxohexanoyl-CoA + CoA  (cytosol)
   Genes: (WP_000438745.1 or A17K_RS00785 or WP_000531944.1 or A17K_RS08655) or (A17K_RS06425 or A17K_RS00785 or A17K_RS08655 or WP_000656011.1 or A17K_RS09205 or WP_000786563.1)

2. acetyl-CoA C-acyltransferase (hexanoyl-CoA) (r) (ACACT3r), EC 2.3.1.16
   Acetyl-CoA + Hexanoyl-CoA (n-C6:0CoA) <-> 3-Oxooctanoyl-CoA + CoA  (cytosol)
   Genes: WP_000531944.1 or A17K_RS08655 or WP_000438745.1 or A17K_RS00785

3. acetyl-CoA C-acyltransferase (octanoyl-CoA) (r) (ACACT4r), EC 2.3.1.16
   Acetyl-CoA + Octanoyl-CoA (n-C8:0CoA) <-> 3-Oxodecanoyl-CoA + CoA  (cytosol)
   Genes: A17K_RS08655 or WP_000531944.1 or A17K_RS00785 or WP_000438745.1

4. acetyl-CoA C-acyltransferase (decanoyl-CoA) (r) (ACACT5r), EC 2.3.1.16
   Acetyl-CoA + Decanoyl-CoA (n-C10:0CoA) <-> 3-Oxododecanoyl-CoA + CoA  (cytosol)
   Genes: A17K_RS08655 or WP_000531944.1 or WP_000438745.1 or A17K_RS00785

5. acetyl-CoA C-acyltransferase (dodecanoyl-CoA) (r) (ACACT6r), EC 2.3.1.16
   Acetyl-CoA + Dodecanoyl-CoA (n-C12:0CoA) <-> 3-Oxotetradecanoyl-CoA + CoA  (cytosol)
   Genes: WP_000531944.1 or A17K_RS08655 or A17K_RS00785 or WP_000438745.1

6. acetyl-CoA C-acyltransferase (tetradecanoyl-CoA) (r) (ACACT7r), EC 2.3.1.16
   Acetyl-CoA + Tetradecanoyl-CoA (n-C14:0CoA) <-> 3-oxopalmitoyl-CoA(4-) + CoA  (cytosol)
   Genes: A17K_RS00785 or WP_000438745.1 or WP_000531944.1 or A17K_RS08655

7. O-Acylcarnitine acylhydrolase (ACAH)
   H2O + O-Acylcarnitine <-> R total + L-Carnitine + H+  (cytosol)
   Genes: WP_000815434.1 or A17K_RS17145

8. crotonobetainyl-CoA: carnitine CoA transferase (CRNCBCT), EC 2.8.3.21
   L-Carnitine + crotonobetainyl-CoA <-> L-Carnitinyl-CoA + crotonobetaine  (cytosol)
   Genes: A17K_RS20530

9. Butyrobetainyl-CoA conversion to crotonobetainyl-CoA (BBTCOAOX)
   gamma-butyrobetainyl-CoA + NAD+ <-> crotonobetainyl-CoA + H+ + NADH  (cytosol)

10. Acylcoa Hydrolase, Cis, Cis-11, 14-Eicosadienoyl Coenzyme A (CE4843HYDc)
   cis,cis-11,14-eicosadienoyl-CoA + H2O -> CoA + Cis,Cis-11,14-Eicosadienoic Acid + H+  (cytosol)
   Genes: A17K_RS18835 or A17K_RS09640

11. (13Z,16Z)-Docosadi-13,16-enoyl-CoA hydrolase (DCOAH)
   (13Z,16Z)-Docosadi-13,16-enoyl-CoA + H2O <-> CoA + 13,16-Docosadienoic acid + 2 H+  (cytosol)
   Genes: A17K_RS09640 or A17K_RS18835

12. fatty-acyl-ACP hydrolase (FA80ACPHi), EC 3.1.2.21
   H2O + Octanoyl-ACP (n-C8:0ACP) -> acyl carrier protein + H+ + octanoate (n-C8:0)  (cytosol)
   Genes: A17K_RS09640 or A17K_RS18835

13. Acetyl Coenzyme A Acp Transacylase (ACOATA), EC 2.3.1.38
   acyl carrier protein + Acetyl-CoA <-> Acetyl-ACP + CoA  (cytosol)
   Genes: A17K_RS15155 and A17K_RS15175

14. fatty-acyl-ACP hydrolase (FAACPH)
   Decanoyl-ACP (n-C10:0ACP) + H2O <-> acyl carrier protein + caprate + H+  (cytosol)
   Genes: A17K_RS18835 or A17K_RS09640

15. Malonyl Coenzyme A-Acp Transacylase (MCOATA), EC 2.3.1.85
   acyl carrier protein + Malonyl-CoA <-> CoA + Malonyl-[acyl-carrier protein]  (cytosol)
   Genes: A17K_RS15170 or A17K_RS10575

16. (3S)-3-Hydroxyacyl-CoA:NAD+ oxidoreductase (HACLCOAOR)
   (S)-3-Hydroxyacyl-CoA + NAD+ <-> 3-Oxoacyl-CoA + H+ + NADH  (cytosol)
   Genes: A17K_RS08660 or A17K_RS00780

17. (S)-3-Hydroxybutanoyl-CoA:NADP+ oxidoreductase (HBCOAOR)
   3-Hydroxybutanoyl-CoA + NADP+ <-> Acetoacetyl-CoA + 2 H+ + NADPH  (cytosol)
   Genes: WP_000982270.1

18. Palmitoyl Coenzyme A Hydrolase (HMR_0366), EC 3.1.2.2
   clupanodonyl CoA + H2O -> clupanodonic acid + CoA + H+  (cytosol)
   Genes: A17K_RS18835 or A17K_RS09640

19. Palmitoyl Coenzyme A Hydrolase (HMR_0382), EC 3.1.2.2
   11Z,14Z,17Z-Eicosatrienoyl Coenzyme A + H2O -> 11,14,17-Eicosatrienoic acid + CoA + H+  (cytosol)
   Genes: A17K_RS18835 or A17K_RS09640

20. Palmitoyl Coenzyme A Hydrolase (HMR_0414), EC 3.1.2.2
   adrenyl coenzyme A + H2O -> adrenic acid + CoA + H+  (cytosol)
   Genes: A17K_RS09640 or A17K_RS18835

21. Palmitoyl-CoA:retinol O-acyltransferase (PCOAAT)
   O2 + Palmitoyl-CoA (n-C16:0CoA) + All-trans-Retinol -> Retinyl Palmitate + CoA + H2O  (cytosol)
   Genes: WP_000584522.1 or A17K_RS08865 or WP_000086709.1

22. (5-Glutamyl)-Peptide:Amino-Acid 5-Glutamyltransferase Arachidonic Acid Metabolism (r0641), EC 3.4.19.14
   H2O + leukotriene C4(2-) <-> L-glutamate + Leukotriene D4  (cytosol)
   Genes: WP_000513800.1